Metabolic pathways - Yersinia pestis Harbin35 (part 4 of 9)
KEGG pathway ypj01100
Organism: Yersinia pestis Harbin35 (Prokaryotes > Bacteria > Enterobacteria > Yersinia)
Genes are placed on KEGG's reference pathway by orthology. The organism may not use every step.

Homoprotocatechuate degradation, homoprotocatechuate => 2-oxohept-3-enedioate (module M00533, complete in this genome)
3) 5-Carboxymethyl-2-hydroxymuconate <=> 5-Carboxy-2-oxohept-3-enedioate (R04379, EC 5.3.3.10). Catalysed by 5-carboxymethyl-2-hydroxymuconate isomerase: hpcD (CH55_913).
4) 5-Carboxy-2-oxohept-3-enedioate <=> 2-Hydroxyhepta-2,4-dienedioate. 5-Carboxy-2-oxohept-3-enedioate <=> 2-Hydroxyhepta-2,4-dienedioate + CO2 (R04380, EC 4.1.1.68). Catalysed by 5-oxopent-3-ene-1,2,5-tricarboxylate decarboxylase / 2-hydroxyhepta-2,4-diene-1,7-dioate isomerase: hpaG (CH55_916), hpaG (CH55_917).
5) 2-Hydroxyhepta-2,4-dienedioate <=> 2-Oxohept-3-enedioate. 2-Oxohept-3-enedioate <=> 2-Hydroxyhepta-2,4-dienedioate (R04134, EC 5.3.3.-). Catalysed by 5-oxopent-3-ene-1,2,5-tricarboxylate decarboxylase / 2-hydroxyhepta-2,4-diene-1,7-dioate isomerase: hpaG.

Galacturonate degradation, bacteria, galacturonate => pyruvate + glyceraldehyde-3P (module M00631, complete in this genome)
1) D-Galacturonate <=> D-Tagaturonate (R01983, EC 5.3.1.12). Catalysed by glucuronate isomerase: CH55_2316.
2) D-Tagaturonate <=> D-Altronate. D-Altronate + NAD+ <=> D-Tagaturonate + NADH + H+ (R02555, EC 1.1.1.58). Catalysed by tagaturonate reductase: CH55_2317.
3) D-Altronate <=> 2-Dehydro-3-deoxy-D-gluconate. D-Altronate <=> 2-Dehydro-3-deoxy-D-gluconate + H2O (R01540, EC 4.2.1.7). Catalysed by altronate hydrolase: CH55_2318.
4) 2-Dehydro-3-deoxy-D-gluconate <=> 2-Dehydro-3-deoxy-6-phospho-D-gluconate. Reaction R01541 (CH55_2670), as in step 4 of module M00061.
5) 2-Dehydro-3-deoxy-6-phospho-D-gluconate <=> Pyruvate + D-Glyceraldehyde 3-phosphate. Reaction R05605 (eda), as in step 5 of module M00061.

Molybdenum cofactor biosynthesis, GTP => molybdenum cofactor (module M00880, complete in this genome)
1) GTP <=> (8S)-3',8-Cyclo-7,8-dihydroguanosine 5'-triphosphate. GTP + S-Adenosyl-L-methionine + Reduced acceptor <=> (8S)-3',8-Cyclo-7,8-dihydroguanosine 5'-triphosphate + 5'-Deoxyadenosine + L-Methionine + Acceptor (R09394, EC 4.1.99.22). Catalysed by GTP 3',8-cyclase: moaA (CH55_3920).
2) (8S)-3',8-Cyclo-7,8-dihydroguanosine 5'-triphosphate <=> Precursor Z. (8S)-3',8-Cyclo-7,8-dihydroguanosine 5'-triphosphate + H2O <=> Precursor Z + Diphosphate (R11372, EC 4.6.1.17). Catalysed by cyclic pyranopterin monophosphate synthase: moaC (CH55_3921).
3) Precursor Z <=> Molybdopterin. Precursor Z + 2 Thiocarboxy-[sulfur-carrier protein] <=> Molybdopterin + 2 Sulfur-carrier protein (R09395, EC 2.8.1.12). Catalysed by molybdopterin synthase catalytic subunit: moaE (CH55_3923).
4) Molybdopterin <=> Adenylated molybdopterin. ATP + Molybdopterin <=> Diphosphate + Adenylated molybdopterin (R09726, EC 2.7.7.75). Catalysed by molybdopterin adenylyltransferase: mog (CH55_2342).
5) Adenylated molybdopterin <=> Molybdoenzyme molybdenum cofactor. Adenylated molybdopterin + Molybdate <=> Molybdoenzyme molybdenum cofactor + AMP + H2O (R09735, EC 2.10.1.1). Catalysed by molybdopterin molybdotransferase: CH55_1042.

Deferoxamine biosynthesis, lysine => deferoxamine E/B (module M01053, complete in this genome)
1) L-Lysine <=> Cadaverine. L-Lysine <=> Cadaverine + CO2 (R00462, EC 4.1.1.18). Catalysed by lysine decarboxylase: CH55_1009.
2) Cadaverine <=> N-Hydroxycadaverine. Cadaverine + FADH2 + Oxygen <=> N-Hydroxycadaverine + FAD + H2O (R13598, EC 1.14.13.-). Catalysed by putrescine/cadaverine/1,3-diaminopropane N-hydroxylase: CH55_1008.
3) N-Hydroxycadaverine <=> N1-Hydroxy-N1-succinylcadaverine. N-Hydroxycadaverine + Succinyl-CoA <=> N1-Hydroxy-N1-succinylcadaverine + CoA (R13599, EC 2.3.1.-). Catalysed by hydroxycadaverine acyltransferase: CH55_1007.
4) N1-Hydroxy-N1-succinylcadaverine <=> Desferrioxamine G1. 3 N1-Hydroxy-N1-succinylcadaverine + ATP <=> Desferrioxamine G1 + Diphosphate + AMP + H2O (R13601, EC 6.3.2.-). Catalysed by desferrioxamine E synthetase: CH55_1006.
5) Desferrioxamine G1 <=> Desferrioxamine E. Desferrioxamine G1 + ATP <=> Desferrioxamine E + Diphosphate + AMP (R13602, EC 2.3.1.-). Catalysed by desferrioxamine E synthetase: CH55_1006.
6) From the product of step 2: N-Hydroxycadaverine <=> N-Hydroxy-N-acetylcadaverine. N-Hydroxycadaverine + Acetyl-CoA <=> N-Hydroxy-N-acetylcadaverine + CoA (R13600). Catalysed by hydroxycadaverine acyltransferase: CH55_1007.
7) N-Hydroxy-N-acetylcadaverine + N1-Hydroxy-N1-succinylcadaverine <=> Deferoxamine. Reaction R13603. No gene is listed for this step.

Adenine ribonucleotide biosynthesis, IMP => ADP,ATP (module M00049, complete in this genome)
1) IMP <=> N6-(1,2-Dicarboxyethyl)-AMP. GTP + IMP + L-Aspartate <=> GDP + Orthophosphate + N6-(1,2-Dicarboxyethyl)-AMP (R01135, EC 6.3.4.4). Catalysed by adenylosuccinate synthase: purA (CH55_3385).
2) N6-(1,2-Dicarboxyethyl)-AMP <=> AMP. N6-(1,2-Dicarboxyethyl)-AMP <=> Fumarate + AMP (R01083, EC 4.3.2.2). Catalysed by adenylosuccinate lyase: purB.
3) AMP <=> ADP. ATP + AMP <=> 2 ADP (R00127, EC 2.7.4.3). Catalysed by adenylate kinase: adk (CH55_1697).
4) ADP <=> ATP. ATP + NDP <=> ADP + Nucleoside triphosphate (R00331, EC 2.7.4.6). Catalysed by nucleoside-diphosphate kinase: ndk.

CMP-KDO biosynthesis, ribulose-5P => CMP-KDO (module M00063, complete in this genome)
1) D-Ribulose 5-phosphate <=> D-Arabinose 5-phosphate. D-Arabinose 5-phosphate <=> D-Ribulose 5-phosphate (R01530, EC 5.3.1.13). Catalysed by arabinose-5-phosphate isomerase: CH55_2489.
2) D-Arabinose 5-phosphate <=> 3-Deoxy-D-manno-octulosonate 8-phosphate. 3-Deoxy-D-manno-octulosonate 8-phosphate + Orthophosphate <=> Phosphoenolpyruvate + D-Arabinose 5-phosphate + H2O (R03254, EC 2.5.1.55). Catalysed by 2-dehydro-3-deoxyphosphooctonate aldolase (KDO 8-P synthase): kdsA (CH55_713).
3) 3-Deoxy-D-manno-octulosonate 8-phosphate <=> 3-Deoxy-D-manno-octulosonate. 3-Deoxy-D-manno-octulosonate 8-phosphate + H2O <=> 3-Deoxy-D-manno-octulosonate + Orthophosphate (R03350, EC 3.1.3.45). Catalysed by 3-deoxy-D-manno-octulosonate 8-phosphate phosphatase (KDO 8-P phosphatase): kdsC (CH55_2490).
4) 3-Deoxy-D-manno-octulosonate <=> CMP-3-deoxy-D-manno-octulosonate. CTP + 3-Deoxy-D-manno-octulosonate <=> Diphosphate + CMP-3-deoxy-D-manno-octulosonate (R03351, EC 2.7.7.38). Catalysed by 3-deoxy-manno-octulosonate cytidylyltransferase (CMP-KDO synthetase): kdsB (CH55_1141).

Assimilatory sulfate reduction, sulfate => H2S (module M00176, complete in this genome)
1) Sulfate <=> Adenylyl sulfate. ATP + Sulfate <=> Diphosphate + Adenylyl sulfate (R00529, EC 2.7.7.4). Catalysed by sulfate adenylyltransferase subunit 1: cysN (CH55_1944); sulfate adenylyltransferase subunit 2: cysD (CH55_1945).
2) Adenylyl sulfate <=> 3'-Phosphoadenylyl sulfate. ATP + Adenylyl sulfate <=> ADP + 3'-Phosphoadenylyl sulfate (R00509, EC 2.7.1.25). Catalysed by adenylylsulfate kinase: cysC (CH55_1943).
3) 3'-Phosphoadenylyl sulfate <=> Sulfite. Thioredoxin + 3'-Phosphoadenylyl sulfate <=> Thioredoxin disulfide + Sulfite + Adenosine 3',5'-bisphosphate (R02021, EC 1.8.4.8). Catalysed by phosphoadenosine phosphosulfate reductase: CH55_1951.
4) Sulfite <=> Hydrogen sulfide. Hydrogen sulfide + 3 NADP+ + 3 H2O <=> Sulfite + 3 NADPH + 3 H+ (R00858, EC 1.8.1.2). Catalysed by sulfite reductase (NADPH) flavoprotein alpha-component: CH55_1953; sulfite reductase (NADPH) hemoprotein beta-component: cysI (CH55_1952).

Glycine cleavage system (module M00621, complete in this genome)
1) Glycine + Lipoylprotein <=> [Protein]-S8-aminomethyldihydrolipoyllysine + CO2 (R03425, EC 1.4.4.2). Catalysed by glycine cleavage system P protein (glycine dehydrogenase): gcvP (CH55_3635).
2) [Protein]-S8-aminomethyldihydrolipoyllysine + Tetrahydrofolate <=> Dihydrolipoylprotein + 5,10-Methylenetetrahydrofolate + Ammonia (R04125, EC 2.1.2.10). Catalysed by glycine cleavage system T protein (aminomethyltransferase): gcvT (CH55_3633).
3) Dihydrolipoylprotein <=> Lipoylprotein. Dihydrolipoylprotein + NAD+ <=> Lipoylprotein + NADH + H+ (R03815, EC 1.8.1.4). Catalysed by dihydrolipoyl dehydrogenase: lpdA, CH55_3088.
4) From the substrate of step 2: Glycine + Tetrahydrofolate <=> Ammonia + 5,10-Methylenetetrahydrofolate. Glycine + Tetrahydrofolate + NAD+ <=> 5,10-Methylenetetrahydrofolate + Ammonia + CO2 + NADH + H+ (R01221, EC 1.4.1.27). Catalysed by glycine cleavage system P protein (glycine dehydrogenase): gcvP; dihydrolipoyl dehydrogenase: lpdA, CH55_3088; glycine cleavage system T protein (aminomethyltransferase): gcvT; glycine cleavage system H protein: gcvH (CH55_3634).

Galactose degradation, Leloir pathway, galactose => alpha-D-glucose-1P (module M00632, complete in this genome)
1) D-Galactose <=> alpha-D-Galactose (R10619, EC 5.1.3.3). Catalysed by aldose 1-epimerase: galM (CH55_3895).
2) alpha-D-Galactose <=> alpha-D-Galactose 1-phosphate. ATP + alpha-D-Galactose <=> ADP + alpha-D-Galactose 1-phosphate (R01092, EC 2.7.1.6). Catalysed by galactokinase: galK (CH55_3897).
3) alpha-D-Galactose 1-phosphate + UDP-glucose <=> UDP-alpha-D-galactose + D-Glucose 1-phosphate. UDP-glucose + alpha-D-Galactose 1-phosphate <=> D-Glucose 1-phosphate + UDP-alpha-D-galactose (R00955, EC 2.7.7.12). Catalysed by UDPglucose--hexose-1-phosphate uridylyltransferase: galT (CH55_3898).
4) UDP-alpha-D-galactose <=> UDP-glucose. UDP-glucose <=> UDP-alpha-D-galactose (R00291, EC 5.1.3.2). Catalysed by UDP-glucose 4-epimerase: galE (CH55_3899).

Leucine biosynthesis, 2-oxoisovalerate => 2-oxoisocaproate (module M00432, complete in this genome)
1) 3-Methyl-2-oxobutanoic acid + Acetyl-CoA <=> alpha-Isopropylmalate. alpha-Isopropylmalate + CoA <=> Acetyl-CoA + 3-Methyl-2-oxobutanoic acid + H2O (R01213, EC 2.3.3.13). Catalysed by 2-isopropylmalate synthase: leuA (CH55_2272).
2) alpha-Isopropylmalate => (2R,3S)-3-Isopropylmalate. alpha-Isopropylmalate <=> 2-Isopropylmaleate + H2O (R03968, EC 4.2.1.33). Catalysed by 3-isopropylmalate/(R)-2-methylmalate dehydratase large subunit: leuC (CH55_2270); 3-isopropylmalate/(R)-2-methylmalate dehydratase small subunit: leuD (CH55_2269). Then: (2R,3S)-3-Isopropylmalate <=> 2-Isopropylmaleate + H2O (R04001, EC 4.2.1.33). Catalysed by 3-isopropylmalate/(R)-2-methylmalate dehydratase large subunit: leuC; 3-isopropylmalate/(R)-2-methylmalate dehydratase small subunit: leuD.
3) (2R,3S)-3-Isopropylmalate <=> 4-Methyl-2-oxopentanoate. (2R,3S)-3-Isopropylmalate + NAD+ <=> (2S)-2-Isopropyl-3-oxosuccinate + NADH + H+ (R04426, EC 1.1.1.85). Catalysed by 3-isopropylmalate dehydrogenase: leuB (CH55_2271). Then: 4-Methyl-2-oxopentanoate + CO2 <=> (2S)-2-Isopropyl-3-oxosuccinate (R01652). Non-enzymatic.

Fatty acid biosynthesis, initiation (module M00082, complete in this genome)
1) Acetyl-CoA <=> Malonyl-CoA. ATP + Acetyl-CoA + HCO3- <=> ADP + Orthophosphate + Malonyl-CoA (R00742, EC 6.4.1.2). Catalysed by acetyl-CoA carboxylase, biotin carboxylase subunit: accC (CH55_2543); acetyl-CoA carboxylase carboxyl transferase subunit alpha: accA (CH55_3810); acetyl-CoA carboxylase carboxyl transferase subunit beta: accD (CH55_27); acetyl-CoA carboxylase biotin carboxyl carrier protein: accB (CH55_2542).
2) Malonyl-CoA <=> Malonyl-[acyl-carrier protein]. Malonyl-CoA + Acyl-carrier protein <=> CoA + Malonyl-[acyl-carrier protein] (R01626, EC 2.3.1.39). Catalysed by [acyl-carrier-protein] S-malonyltransferase: pksC (CH55_1076), fabD (CH55_173).
3) From the substrate of step 1: Acetyl-CoA <=> Acetyl-[acyl-carrier protein]. Reaction R01624. No gene is listed for this step.
4) Acetyl-[acyl-carrier protein] + Malonyl-[acyl-carrier protein] <=> Acetoacetyl-[acp]. Reaction R04355 (CH55_1084, fabB, CH55_1117, fabF), as in step 1 of module M00083.
- Alternative to steps 3-4: Acetyl-CoA + Malonyl-[acyl-carrier protein] <=> Acetoacetyl-[acp]. Acetyl-CoA + Malonyl-[acyl-carrier protein] <=> Acetoacetyl-[acp] + CoA + CO2 (R10707, EC 2.3.1.180). Catalysed by 3-oxoacyl-[acyl-carrier-protein] synthase III: fabH (CH55_172), CH55_761, CH55_762.

Pyruvate oxidation, pyruvate => acetyl-CoA (module M00307, complete in this genome)
1) Pyruvate + Thiamin diphosphate => 2-(alpha-Hydroxyethyl)thiamine diphosphate. Pyruvate + Thiamin diphosphate <=> 2-(alpha-Hydroxyethyl)thiamine diphosphate + CO2 (R00014, EC 1.2.4.1, 2.2.1.6). Catalysed by pyruvate dehydrogenase E1 component: aceE (CH55_2000); acetolactate synthase I/II/III large subunit: ilvB; acetolactate synthase I/III small subunit: ilvN; acetolactate synthase II small subunit: ilvM.
2) 2-(alpha-Hydroxyethyl)thiamine diphosphate + Enzyme N6-(lipoyl)lysine <=> [Dihydrolipoyllysine-residue acetyltransferase] S-acetyldihydrolipoyllysine + Thiamin diphosphate (R03270, EC 1.2.4.1). Catalysed by pyruvate dehydrogenase E1 component: aceE.
3) [Dihydrolipoyllysine-residue acetyltransferase] S-acetyldihydrolipoyllysine => Acetyl-CoA + Enzyme N6-(dihydrolipoyl)lysine. Acetyl-CoA + Enzyme N6-(dihydrolipoyl)lysine <=> CoA + [Dihydrolipoyllysine-residue acetyltransferase] S-acetyldihydrolipoyllysine (R02569, EC 2.3.1.12). Catalysed by pyruvate dehydrogenase E2 component (dihydrolipoyllysine-residue acetyltransferase): aceF (CH55_1999).
- Alternative to steps 1-3: Pyruvate <=> Acetyl-CoA. Pyruvate + CoA + NAD+ <=> Acetyl-CoA + CO2 + NADH + H+ (R00209, EC 1.2.1.104). Catalysed by pyruvate dehydrogenase E1 component: aceE; dihydrolipoyl dehydrogenase: lpdA, CH55_3088; pyruvate dehydrogenase E2 component (dihydrolipoyllysine-residue acetyltransferase): aceF. Alternatively: 2 Reduced ferredoxin + Acetyl-CoA + CO2 + 2 H+ <=> 2 Oxidized ferredoxin + Pyruvate + CoA (R01196, EC 1.2.7.1). Catalysed by pyruvate-ferredoxin/flavodoxin oxidoreductase: nifJ (CH55_410). Alternatively: Pyruvate + CoA + Oxidized flavodoxin <=> Acetyl-CoA + CO2 + Reduced flavodoxin (R10866, EC 1.2.8.1). Catalysed by pyruvate-ferredoxin/flavodoxin oxidoreductase: nifJ.
4) Enzyme N6-(dihydrolipoyl)lysine <=> Enzyme N6-(lipoyl)lysine. Reaction R07618 (lpdA, CH55_3088), as in step 6 of module M00009.

Glycogen biosynthesis, glucose-1P => glycogen/starch (module M00854, complete in this genome)
1) D-Glucose 1-phosphate <=> UDP-glucose. UTP + D-Glucose 1-phosphate <=> Diphosphate + UDP-glucose (R00289, EC 2.7.7.9). Catalysed by UTP--glucose-1-phosphate uridylyltransferase: galU (CH55_998), galU (CH55_999).
2) UDP-glucose <=> Amylose. Reaction R00292. No gene is listed for this step.
3) From the substrate of step 1: D-Glucose 1-phosphate <=> ADP-glucose. ATP + D-Glucose 1-phosphate <=> Diphosphate + ADP-glucose (R00948, EC 2.7.7.27). Catalysed by glucose-1-phosphate adenylyltransferase: glgC (CH55_2619).
4) ADP-glucose <=> Amylose. ADP-glucose + Amylose <=> ADP + Amylose (R02421, EC 2.4.1.21). Catalysed by starch synthase: glgA (CH55_2617).
5) Amylose <=> Starch (R02110, EC 2.4.1.18). Catalysed by 1,4-alpha-glucan branching enzyme: glgB (CH55_2621).

Lipoic acid biosynthesis, plants and bacteria, octanoyl-ACP => dihydrolipoyl-E2/H (module M00881, complete in this genome)
1) Octanoyl-[acp] <=> [Lipoyl-carrier protein E2]-N6-octanoyl-L-lysine. Octanoyl-[acp] + Lipoyl-carrier protein E2 <=> [Lipoyl-carrier protein E2]-N6-octanoyl-L-lysine + Acyl-carrier protein (R12427, EC 2.3.1.181). Catalysed by lipoyl(octanoyl) transferase: lipB (CH55_1577).
2) [Lipoyl-carrier protein E2]-N6-octanoyl-L-lysine <=> Enzyme N6-(dihydrolipoyl)lysine. [Lipoyl-carrier protein E2]-N6-octanoyl-L-lysine + [Fe-S] cluster scaffold protein carrying a [4Fe-4S]2+ cluster + 2 S-Adenosyl-L-methionine + 2 Reduced [2Fe-2S] ferredoxin + 8 H+ <=> Enzyme N6-(dihydrolipoyl)lysine + [Fe-S] cluster scaffold protein + 2 Hydrogen sulfide + 4 Fe2+ + 2 L-Methionine + 2 5'-Deoxyadenosine + 2 Oxidized [2Fe-2S] ferredoxin (R12423, EC 2.8.1.8). Catalysed by lipoyl synthase: lipA (CH55_1578).
3) From the substrate of step 1: Octanoyl-[acp] <=> [Glycine cleavage system H]-N6-octanoyl-L-lysine. Octanoyl-[acp] + Glycine cleavage system H <=> [Glycine cleavage system H]-N6-octanoyl-L-lysine + Acyl-carrier protein (R12428, EC 2.3.1.181). Catalysed by lipoyl(octanoyl) transferase: lipB.
4) [Glycine cleavage system H]-N6-octanoyl-L-lysine <=> Dihydrolipoylprotein. [Glycine cleavage system H]-N6-octanoyl-L-lysine + [Fe-S] cluster scaffold protein carrying a [4Fe-4S]2+ cluster + 2 S-Adenosyl-L-methionine + 2 Reduced [2Fe-2S] ferredoxin + 8 H+ <=> Dihydrolipoylprotein + [Fe-S] cluster scaffold protein + 2 Hydrogen sulfide + 4 Fe2+ + 2 L-Methionine + 2 5'-Deoxyadenosine + 2 Oxidized [2Fe-2S] ferredoxin (R12424, EC 2.8.1.8). Catalysed by lipoyl synthase: lipA.

Aerobactin biosynthesis, lysine => aerobactin (module M00918, complete in this genome)
1) L-Lysine <=> N6-Hydroxy-L-lysine. L-Lysine + Oxygen + NADPH + H+ <=> N6-Hydroxy-L-lysine + NADP+ + H2O (R00448, EC 1.14.13.59). Catalysed by lysine N6-hydroxylase: iucD (CH55_3547).
2) N6-Hydroxy-L-lysine <=> N6-Acetyl-N6-hydroxy-L-lysine. Acetyl-CoA + N6-Hydroxy-L-lysine <=> CoA + N6-Acetyl-N6-hydroxy-L-lysine (R03168, EC 2.3.1.102). Catalysed by acetyl CoA:N6-hydroxylysine acetyl transferase: CH55_3549.
3) N6-Acetyl-N6-hydroxy-L-lysine + Citrate <=> N2-Citryl-N6-acetyl-N6-hydroxy-L-lysine. Citrate + N6-Acetyl-N6-hydroxy-L-lysine + ATP <=> N2-Citryl-N6-acetyl-N6-hydroxy-L-lysine + AMP + Diphosphate (R10090, EC 6.3.2.38). Catalysed by N2-citryl-N6-acetyl-N6-hydroxylysine synthase: CH55_3550, CH55_3551.
4) N2-Citryl-N6-acetyl-N6-hydroxy-L-lysine <=> Aerobactin. N2-Citryl-N6-acetyl-N6-hydroxy-L-lysine + N6-Acetyl-N6-hydroxy-L-lysine + ATP <=> Aerobactin + AMP + Diphosphate (R10091, EC 6.3.2.39). Catalysed by aerobactin synthase: CH55_3548.

dTDP-D-Fuc4NAc biosynthesis, Glc-1P => dTDP-D-Fuc4NAc (module M01025, complete in this genome)
1) D-Glucose 1-phosphate <=> dTDP-glucose. dTTP + D-Glucose 1-phosphate <=> Diphosphate + dTDP-glucose (R02328, EC 2.7.7.24). Catalysed by glucose-1-phosphate thymidylyltransferase: rfbA (CH55_3149).
2) dTDP-glucose <=> dTDP-4-oxo-6-deoxy-D-glucose. dTDP-glucose <=> dTDP-4-oxo-6-deoxy-D-glucose + H2O (R06513, EC 4.2.1.46). Catalysed by dTDP-glucose 4,6-dehydratase: rfbB (CH55_3148).
3) dTDP-4-oxo-6-deoxy-D-glucose <=> dTDP-4-amino-4,6-dideoxy-D-galactose. dTDP-4-amino-4,6-dideoxy-D-galactose + 2-Oxoglutarate <=> dTDP-4-oxo-6-deoxy-D-glucose + L-Glutamate (R04438, EC 2.6.1.59). Catalysed by dTDP-4-amino-4,6-dideoxygalactose transaminase: wecE (CH55_3151).
4) dTDP-4-amino-4,6-dideoxy-D-galactose <=> dTDP-4-acetamido-4,6-dideoxy-alpha-D-galactose. Acetyl-CoA + dTDP-4-amino-4,6-dideoxy-D-galactose <=> CoA + dTDP-4-acetamido-4,6-dideoxy-alpha-D-galactose (R10142, EC 2.3.1.210). Catalysed by dTDP-4-amino-4,6-dideoxy-D-galactose acyltransferase: wecD (CH55_3150).

Serine biosynthesis, glycerate-3P => serine (module M00020, complete in this genome)
1) 3-Phospho-D-glycerate <=> 3-Phosphonooxypyruvate. 3-Phospho-D-glycerate + NAD+ <=> 3-Phosphonooxypyruvate + NADH + H+ (R01513, EC 1.1.1.95). Catalysed by D-3-phosphoglycerate dehydrogenase / 2-oxoglutarate reductase: CH55_1259, serA (CH55_3626).
2) 3-Phosphonooxypyruvate <=> O-Phospho-L-serine. O-Phospho-L-serine + 2-Oxoglutarate <=> 3-Phosphonooxypyruvate + L-Glutamate (R04173, EC 2.6.1.52). Catalysed by phosphoserine aminotransferase: serC.
3) O-Phospho-L-serine <=> L-Serine. O-Phospho-L-serine + H2O <=> L-Serine + Orthophosphate (R00582, EC 3.1.3.3). Catalysed by phosphoserine phosphatase: serB (CH55_2367).

Phenylalanine biosynthesis, chorismate => phenylpyruvate => phenylalanine (module M00024, complete in this genome)
1) Chorismate <=> Prephenate (R01715, EC 5.4.99.5). Catalysed by chorismate mutase: CH55_1195; chorismate mutase / prephenate dehydratase: CH55_1855; chorismate mutase / prephenate dehydrogenase: tyrA (CH55_1859).
2) Prephenate <=> Phenylpyruvate. Prephenate <=> Phenylpyruvate + H2O + CO2 (R01373, EC 4.2.1.51, 4.2.1.91). Catalysed by cyclohexadienyl dehydratase: CH55_1922; prephenate dehydratase: CH55_1858; chorismate mutase / prephenate dehydratase: CH55_1855.
3) Phenylpyruvate <=> L-Phenylalanine. L-Phenylalanine + 2-Oxoglutarate <=> Phenylpyruvate + L-Glutamate (R00694, EC 2.6.1.1, 2.6.1.57, 2.6.1.9). Catalysed by aspartate aminotransferase: aspC (CH55_1131); histidinol-phosphate aminotransferase: hisC; aromatic-amino-acid transaminase: tyrB (CH55_3442).

Tyrosine biosynthesis, chorismate => HPP => tyrosine (module M00025, complete in this genome)
1) Chorismate <=> Prephenate. Reaction R01715 (CH55_1195, CH55_1855, tyrA), as in step 1 of module M00024.
2) Prephenate <=> 3-(4-Hydroxyphenyl)pyruvate. Prephenate + NAD+ <=> 3-(4-Hydroxyphenyl)pyruvate + CO2 + NADH + H+ (R01728, EC 1.3.1.12). Catalysed by chorismate mutase / prephenate dehydrogenase: tyrA.
3) 3-(4-Hydroxyphenyl)pyruvate <=> L-Tyrosine. L-Tyrosine + 2-Oxoglutarate <=> 3-(4-Hydroxyphenyl)pyruvate + L-Glutamate (R00734, EC 2.6.1.1, 2.6.1.57, 2.6.1.9). Catalysed by aspartate aminotransferase: aspC; histidinol-phosphate aminotransferase: hisC; aromatic-amino-acid transaminase: tyrB.

Proline biosynthesis, glutamate => proline (module M00015, complete in this genome)
1) L-Glutamate <=> L-Glutamyl 5-phosphate. ATP + L-Glutamate <=> ADP + L-Glutamyl 5-phosphate (R00239, EC 2.7.2.11). Catalysed by glutamate 5-kinase: proB (CH55_1795).
2) L-Glutamyl 5-phosphate <=> L-Glutamate 5-semialdehyde. L-Glutamate 5-semialdehyde + Orthophosphate + NADP+ <=> L-Glutamyl 5-phosphate + NADPH + H+ (R03313, EC 1.2.1.41). Catalysed by glutamate-5-semialdehyde dehydrogenase: proA (CH55_1794).
3) L-Glutamate 5-semialdehyde <=> (S)-1-Pyrroline-5-carboxylate. L-Glutamate 5-semialdehyde <=> (S)-1-Pyrroline-5-carboxylate + H2O (R03314). Non-enzymatic.
4) (S)-1-Pyrroline-5-carboxylate <=> L-Proline. L-Proline + NADP+ <=> (S)-1-Pyrroline-5-carboxylate + NADPH + H+ (R01251, EC 1.5.1.2). Catalysed by pyrroline-5-carboxylate reductase: proC (CH55_3600).

Betaine biosynthesis, choline => betaine (module M00555, complete in this genome)
1) Choline <=> Betaine aldehyde. Choline + Acceptor <=> Betaine aldehyde + Reduced acceptor (R01025, EC 1.1.99.1). Catalysed by choline dehydrogenase: betA (CH55_3926).
2) Betaine aldehyde <=> Betaine. Betaine aldehyde + NAD+ + H2O <=> Betaine + NADH + 2 H+ (R02565, EC 1.2.1.8). Catalysed by betaine-aldehyde dehydrogenase: betB (CH55_3927). Alternatively: Betaine aldehyde + NADP+ + H2O <=> Betaine + NADPH + 2 H+ (R02566, EC 1.2.1.8). Catalysed by betaine-aldehyde dehydrogenase: betB.

Dissimilatory nitrate reduction, nitrate => ammonia (module M00530, complete in this genome)
1) Nitrate <=> Nitrite. Nitrite + Acceptor + H2O <=> Nitrate + Reduced acceptor (R00798, EC 1.7.99.-). Catalysed by nitrate reductase (cytochrome): napA (CH55_4032); nitrate reductase (cytochrome), electron transfer subunit: CH55_4033. Alternatively: 2 Ferrocytochrome + Nitrate <=> 2 Ferricytochrome + Nitrite + H2O (R03071, EC 1.9.6.1). Catalysed by nitrate reductase (cytochrome): napA.
2) Nitrite <=> Ammonia. Ammonia + 3 NAD+ + 2 H2O <=> Nitrite + 3 NADH + 3 H+ (R00787, EC 1.7.1.15). Catalysed by nitrite reductase (NADH) large subunit: nirB (CH55_2904); nitrite reductase (NADH) small subunit: nirD (CH55_2903).

Phosphatidylethanolamine (PE) biosynthesis, PA => PS => PE (module M00093, complete in this genome)
1) Phosphatidate <=> CDP-diacylglycerol. CTP + Phosphatidate <=> Diphosphate + CDP-diacylglycerol (R01799, EC 2.7.7.41). Catalysed by phosphatidate cytidylyltransferase: CH55_1638, cdsA (CH55_3800).
2) CDP-diacylglycerol <=> Phosphatidylserine. CDP-diacylglycerol + L-Serine <=> CMP + Phosphatidylserine (R01800, EC 2.7.8.8). Catalysed by CDP-diacylglycerol---serine O-phosphatidyltransferase: pssA (CH55_1842).
3) Phosphatidylserine <=> Phosphatidylethanolamine. Phosphatidylserine <=> Phosphatidylethanolamine + CO2 (R02055, EC 4.1.1.65). Catalysed by phosphatidylserine decarboxylase: psd (CH55_3402).

Arginine biosynthesis, ornithine => arginine (module M00844, complete in this genome)
1) Carbamoyl phosphate + L-Ornithine <=> L-Citrulline. Carbamoyl phosphate + L-Ornithine <=> Orthophosphate + L-Citrulline (R01398, EC 2.1.3.3). Catalysed by ornithine carbamoyltransferase: argF (CH55_2028).
2) L-Citrulline + L-Aspartate <=> N-(L-Arginino)succinate. ATP + L-Citrulline + L-Aspartate <=> AMP + Diphosphate + N-(L-Arginino)succinate (R01954, EC 6.3.4.5). Catalysed by argininosuccinate synthase: argG (CH55_968).
3) N-(L-Arginino)succinate <=> L-Arginine + Fumarate. N-(L-Arginino)succinate <=> Fumarate + L-Arginine (R01086, EC 4.3.2.1). Catalysed by argininosuccinate lyase: argH (CH55_3080).

GDP-Man biosynthesis, Fru-6P => GDP-Man (module M01000, complete in this genome)
1) D-Fructose 6-phosphate <=> D-Mannose 6-phosphate. D-Mannose 6-phosphate <=> D-Fructose 6-phosphate (R00772, EC 5.3.1.8). Catalysed by mannose-6-phosphate isomerase: manA (CH55_353).
2) D-Mannose 6-phosphate <=> D-Mannose 1-phosphate (R01818, EC 5.4.2.8). Catalysed by phosphomannomutase: CH55_130, CH55_1676.
3) D-Mannose 1-phosphate <=> GDP-mannose. GTP + D-Mannose 1-phosphate <=> Diphosphate + GDP-mannose (R00885, EC 2.7.7.13). Catalysed by mannose-1-phosphate guanylyltransferase: CH55_1678.

Cysteine biosynthesis, serine => cysteine (module M00021, complete in this genome)
1) L-Serine <=> O-Acetyl-L-serine. L-Serine + Acetyl-CoA <=> O-Acetyl-L-serine + CoA (R00586, EC 2.3.1.30). Catalysed by serine O-acetyltransferase: cysE (CH55_3030).
2) O-Acetyl-L-serine + Hydrogen sulfide <=> L-Cysteine. O-Acetyl-L-serine + Hydrogen sulfide <=> L-Cysteine + Acetate (R00897, EC 2.5.1.47). Catalysed by cysteine synthase: CH55_2696, cysK (CH55_4081).

Glutathione biosynthesis, glutamate => glutathione (module M00118, complete in this genome)
1) L-Glutamate <=> gamma-L-Glutamyl-L-cysteine. ATP + L-Glutamate + L-Cysteine <=> ADP + Orthophosphate + gamma-L-Glutamyl-L-cysteine (R00894, EC 6.3.2.2). Catalysed by glutamate---cysteine ligase: gshA (CH55_1877).
2) gamma-L-Glutamyl-L-cysteine <=> Glutathione. ATP + gamma-L-Glutamyl-L-cysteine + Glycine <=> ADP + Orthophosphate + Glutathione (R00497, EC 6.3.2.3). Catalysed by glutathione synthase: gshB (CH55_3607).

Phosphate acetyltransferase-acetate kinase pathway, acetyl-CoA => acetate (module M00579, complete in this genome)
1) Acetyl-CoA <=> Acetyl phosphate. Acetyl-CoA + Orthophosphate <=> CoA + Acetyl phosphate (R00230, EC 2.3.1.8). Catalysed by phosphate acetyltransferase: pta (CH55_46).
2) Acetyl phosphate <=> Acetate. ATP + Acetate <=> ADP + Acetyl phosphate (R00315, EC 2.7.2.1). Catalysed by acetate kinase: ackA (CH55_47).

Glycogen degradation, glycogen => glucose-6P (module M00855, complete in this genome)
1) Starch <=> D-Glucose 1-phosphate. Starch + Orthophosphate <=> Amylose + D-Glucose 1-phosphate (R02111, EC 2.4.1.1). Catalysed by glycogen phosphorylase: glgP (CH55_2616), glgP (CH55_2868); 4-alpha-glucanotransferase: malQ (CH55_2869); glycogen debranching enzyme: glgX (CH55_2620).
2) D-Glucose 1-phosphate <=> D-Glucose 6-phosphate (R08639, EC 5.4.2.2). Catalysed by phosphoglucomutase: pgm (CH55_1485).

Proline degradation, proline => glutamate (module M00970, complete in this genome)
1) L-Proline <=> (S)-1-Pyrroline-5-carboxylate. L-Proline + Quinone <=> (S)-1-Pyrroline-5-carboxylate + Hydroquinone (R01253, EC 1.5.5.2). Catalysed by RHH-type transcriptional regulator, proline utilization regulon repressor / proline dehydrogenase / delta 1-pyrroline-5-carboxylate dehydrogenase: CH55_824.
2) (S)-1-Pyrroline-5-carboxylate <=> L-Glutamate 5-semialdehyde. L-Glutamate 5-semialdehyde <=> (S)-1-Pyrroline-5-carboxylate + H2O (R03314). Non-enzymatic.
3) L-Glutamate 5-semialdehyde <=> L-Glutamate. L-Glutamate 5-semialdehyde + NADP+ + H2O <=> L-Glutamate + NADPH + H+ (R13148, EC 1.2.1.88). Catalysed by RHH-type transcriptional regulator, proline utilization regulon repressor / proline dehydrogenase / delta 1-pyrroline-5-carboxylate dehydrogenase: CH55_824.

GDP-L-Fuc biosynthesis, GDP-Man => GDP-L-Fuc (module M01016, complete in this genome)
1) GDP-mannose <=> GDP-4-dehydro-6-deoxy-D-mannose. GDP-mannose <=> GDP-4-dehydro-6-deoxy-D-mannose + H2O (R00888, EC 4.2.1.47). Catalysed by GDPmannose 4,6-dehydratase: CH55_1680, CH55_1681.
2) GDP-4-dehydro-6-deoxy-D-mannose <=> GDP-L-fucose. GDP-L-fucose + NADP+ <=> GDP-4-dehydro-6-deoxy-D-mannose + NADPH + H+ (R05692, EC 1.1.1.271). Catalysed by GDP-L-fucose synthase: fcl (CH55_1679).

UDP-ManNAcA biosynthesis, UDP-GlcNAc => UDP-ManNAcA (module M01014, complete in this genome)
1) UDP-N-acetyl-alpha-D-glucosamine <=> UDP-N-acetyl-D-mannosamine (R00420, EC 5.1.3.14). Catalysed by UDP-N-acetylglucosamine 2-epimerase (non-hydrolysing): CH55_3146.
2) UDP-N-acetyl-D-mannosamine <=> UDP-N-acetyl-D-mannosaminouronate. UDP-N-acetyl-D-mannosamine + 2 NAD+ + H2O <=> UDP-N-acetyl-D-mannosaminouronate + 2 NADH + 2 H+ (R03317, EC 1.1.1.336). Catalysed by UDP-N-acetyl-D-mannosaminuronic acid dehydrogenase: CH55_3147.

Reductive pentose phosphate cycle (Calvin cycle) (module M00165, partly present)
1) CO2 + D-Ribulose 1,5-bisphosphate <=> 3-Phospho-D-glycerate. Reaction R00024. No gene is listed for this step.
2) 3-Phospho-D-glycerate <=> 3-Phospho-D-glyceroyl phosphate. Reaction R01512 (CH55_3619), as in step 7 of module M00001.
3) 3-Phospho-D-glyceroyl phosphate <=> D-Glyceraldehyde 3-phosphate. Reaction R01061 (gap), as in step 6 of module M00001.
4) D-Glyceraldehyde 3-phosphate <=> Glycerone phosphate. Reaction R01015 (tpiA), as in step 5 of module M00001.
5) D-Glyceraldehyde 3-phosphate + Glycerone phosphate <=> D-Fructose 1,6-bisphosphate. Reaction R01068 (CH55_2640, fbaA), as in step 4 of module M00001.
6) D-Fructose 1,6-bisphosphate <=> D-Fructose 6-phosphate. Reaction R00762 (glpX, CH55_3356), as in step 8 of module M00003.
7) D-Fructose 6-phosphate + D-Glyceraldehyde 3-phosphate <=> D-Erythrose 4-phosphate + D-Xylulose 5-phosphate. Reaction R01067 (CH55_1893, CH55_1894, tkt), as in step 8 of module M00004.
8) D-Erythrose 4-phosphate + Glycerone phosphate <=> Sedoheptulose 1,7-bisphosphate. Sedoheptulose 1,7-bisphosphate <=> Glycerone phosphate + D-Erythrose 4-phosphate (R01829, EC 4.1.2.13). Catalysed by fructose-bisphosphate aldolase, class II: CH55_2640, fbaA.
9) From the product of step 7: D-Erythrose 4-phosphate + D-Fructose 6-phosphate <=> Sedoheptulose 7-phosphate + D-Glyceraldehyde 3-phosphate. Reaction R08575 (tal), as in step 7 of module M00004.
10) From the product of step 8: Sedoheptulose 1,7-bisphosphate <=> Sedoheptulose 7-phosphate. Reaction R01845. No gene is listed for this step.
11) Sedoheptulose 7-phosphate + D-Glyceraldehyde 3-phosphate <=> D-Ribose 5-phosphate + D-Xylulose 5-phosphate. Reaction R01641 (CH55_1893, CH55_1894, tkt), as in step 6 of module M00004.
12) D-Ribose 5-phosphate <=> D-Ribulose 5-phosphate. Reaction R01056 (rpiA, rpiB), as in step 5 of module M00004.
13) From the product of step 11: D-Xylulose 5-phosphate <=> D-Ribulose 5-phosphate. Reaction R01529 (rpe), as in step 4 of module M00004.
